4-coumarate degradation (aerobic) in an organism or community that the file does not name
Subsystem of GCA_003315195.1 (dienerlab/2026_strain_course), a genome-scale metabolic model of an organism or community that the file does not name. It holds 8 reactions and 6 genes.

reaction | equation | compartment | EC | gene rule | PMID
4-Coumarate:CoA ligase (AMP-forming) | ATP + CoA + 4-Coumarate → PPi + H+ + AMP + 4-Coumaroyl-CoA | cytosol | 6.2.1.12 | QNRV01000001_1_107 | -
Caffeate:CoA ligase (AMP-forming) | ATP + CoA + Caffeate → PPi + H+ + AMP + Caffeoyl-CoA | cytosol | 6.2.1.12 | QNRV01000001_1_107 | -
Ferulate:CoA ligase (AMP-forming) | ATP + CoA + Ferulate → PPi + H+ + AMP + Feruloyl-CoA | cytosol | 6.2.1.34 | QNRV01000001_1_107 or QNRV01000015_1_13 or QNRV01000045_1_9 | -
Sinapate:CoA ligase (AMP-forming) | ATP + CoA + Sinapate → PPi + H+ + AMP + Sinapoyl-CoA | cytosol | 6.2.1.12 | QNRV01000001_1_107 | -
trans-Cinnamate:CoA ligase (AMP-forming) | ATP + CoA + (E)-Cinnamate → PPi + H+ + AMP + Cinnamoyl-CoA | cytosol | 6.2.1.12 | QNRV01000001_1_107 | -
vanillin:NAD oxidoreductase | H2O + NAD + Vanillin → 2 H+ + NADH + Vanillate | cytosol | 1.2.1.67 | QNRV01000001_1_62 or QNRV01000014_1_13 or QNRV01000023_1_28 | -
4-coumarate:CoA ligase (AMP-forming) | ATP + CoA + 5-Hydroxyferulate → PPi + AMP + 5-Hydroxyferuloyl-CoA | cytosol | 6.2.1.12 | QNRV01000001_1_107 | -
Vanillin: NAD oxidoreductase (34dhbald) | H2O + NAD + Protocatechualdehyde ⇌ H+ + NADH + Protocatechuate | cytosol | 1.2.1.67 | QNRV01000001_1_62 or QNRV01000014_1_13 or QNRV01000023_1_28 | -

Genes: QNRV01000001_1_107, QNRV01000015_1_13, QNRV01000045_1_9, QNRV01000001_1_62, QNRV01000014_1_13, QNRV01000023_1_28